coenzyme A biosynthesis I (prokaryotic) in an organism or community that the file does not name
Subsystem of SRR22360818_bin.16 (ParkinsonLab/Chicken_microbiome), a genome-scale metabolic model of an organism or community that the file does not name. It holds 3 reactions and 1 gene.

- L-Cysteine + CTP + 4-phosphopantothenate → PPi + 2 H+ + CMP + (R)-4'-Phosphopantothenoyl-L-cysteine in the cytosol. (R)-4'-Phosphopantothenate:L-cysteine ligase (EC 6.3.2.5), encoded by k141_69938_4159_5307.
- H+ + (R)-4'-Phosphopantothenoyl-L-cysteine → CO2 + Phosphopantetheine in the cytosol. N-[(R)-4'-Phosphopantothenoyl]-L-cysteine carboxy-lyase (EC 4.1.1.36), encoded by k141_69938_4159_5307.
- ATP + L-Cysteine + 4-phosphopantothenate → PPi + 2 H+ + AMP + (R)-4'-Phosphopantothenoyl-L-cysteine in the cytosol. (R)-4'-Phosphopantothenate:L-cysteine ligase (EC 6.3.2.5), encoded by k141_69938_4159_5307.